Citrate cycle (TCA cycle) in Klebsiella oxytoca
Subsystem of 571.376 (emmamglass/ProbioticsAndWomensHealth), a genome-scale metabolic model of Klebsiella oxytoca. It holds 12 reactions and 31 genes.
The model file names no subsystems; reactions are grouped by the subsystem or pathway that their identifiers have in BiGG, VMH, KEGG or MetaCyc, so a group may be only a fragment of its pathway.
The model names genes by KEGG entries, such as kox:KOX_14580. These are probably homologs, not this organism's own genes.

- Succinate + Q ⇌ Fumarate + QH2 in the cytosol. Complex_II (EC 1.3.5.1), encoded by kox:KOX_14580 or lpd:AYR62_15150 or kox:KOX_14585 or kox:KOX_08765 or dal:Dalk_4444 or kox:KOX_08760 or lhk:LHK_02418 or koc:AB185_33810 or kox:KOX_08770 or fhw:RN87_01865 or kox:KOX_14575 or kll:BJF97_15890 or koe:A225_1739.
- L-Malate ⇌ H2O + Fumarate in the cytosol. Fumarate Hydratase (EC 4.2.1.2), encoded by kom:HR38_20035 or ccv:CCV52592_0433 or koc:AB185_19970 or kox:KOX_21895 or kox:KOX_14640.
- NAD + L-Malate ⇌ NADH + Oxaloacetate + H+ in the cytosol. Malate Dehydrogenase (Nad) (EC 1.1.1.299, 1.1.1.37), encoded by kom:HR38_02545.
- H2O + Acetyl-CoA + Oxaloacetate → CoA + H+ + Citrate in the cytosol. Citrate Synthase (EC 2.3.3.1, 2.3.3.16, 2.3.3.3), encoded by kox:KOX_14565 or kok:KONIH1_19575.
- Citrate ⇌ H2O + cis-Aconitate in the cytosol. Aconitate Hydratase (EC 4.2.1.3, 4.2.1.4), encoded by kok:KONIH1_04315 or koc:AB185_23785 or hyf:DTO96_101282 or kox:KOX_11075.
- cis-Aconitate + H2O ⇌ Isocitrate in the cytosol. Aconitate Hydratase, Cytoplasmic, Putative / Citrate Hydro-Lyase/Aconitase, Putative (EC 4.2.1.3), encoded by kok:KONIH1_04315 or koc:AB185_23785 or hyf:DTO96_101282 or kox:KOX_11075.
- NADP + Isocitrate ⇌ NADPH + H+ + Oxalosuccinate in the cytosol. Isocitrate:Nadp+ Oxidoreductase (EC 1.1.1.42), encoded by kom:HR38_16095.
- Oxalosuccinate + H+ → CO2 + 2-Oxoglutarate in the cytosol. IDH (ambiguous) (EC 1.1.1.42, 4.1.1.-), encoded by kom:HR38_16095.
- 2-Oxoglutarate + TPP + H+ → 3-Carboxy-1-hydroxypropyl-ThPP + CO2 in the cytosol. 2-Oxoglutarate Dehydrogenase E1 Component, Putative / Oxoglutarate Decarboxylase, Putative / Alpha-Ketoglutaric Dehydrogenase, Putative (EC 1.2.4.2), encoded by kox:KOX_14590.
- Enzyme N6-(lipoyl)lysine + 3-Carboxy-1-hydroxypropyl-ThPP ⇌ S-Succinyldihydrolipoamide-E + TPP in the cytosol. 2-oxoglutarate dehydrogenase E1 component, putative / oxoglutarate decarboxylase, putative / alpha-ketoglutaric dehydrogenase, putative (EC 1.2.4.2), encoded by kox:KOX_14590.
- Dihydrolipoamide-E + Succinyl-CoA ⇌ S-Succinyldihydrolipoamide-E + CoA in the cytosol. 2-oxoacid dehydrogenase family protein (EC 2.3.1.61), encoded by klw:DA718_19715.
- ATP + CoA + Succinate ⇌ ADP + Phosphate + Succinyl-CoA in the cytosol. Succinate Thiokinase (EC 6.2.1.5), encoded by kox:KOX_14605 or sphn:BV902_06235 or kox:KOX_14600.

Genes: kox:KOX_14580, lpd:AYR62_15150, kox:KOX_14585, kox:KOX_08765, dal:Dalk_4444, kox:KOX_08760, lhk:LHK_02418, koc:AB185_33810, kox:KOX_08770, fhw:RN87_01865, kox:KOX_14575, kll:BJF97_15890, koe:A225_1739, kom:HR38_20035, ccv:CCV52592_0433, koc:AB185_19970, kox:KOX_21895, kox:KOX_14640, kok:KONIH1_04315, koc:AB185_23785, hyf:DTO96_101282, kox:KOX_11075, kox:KOX_14590, kom:HR38_02545, kox:KOX_14565, kok:KONIH1_19575, kox:KOX_14605, sphn:BV902_06235, kox:KOX_14600, klw:DA718_19715, kom:HR38_16095